Lactobacillus brevis strain Q (Tjmoutinho/Lactobacillus): Anthocyanin biosynthesis
Organism: Levilactobacillus brevis
6 reactions and 1 gene.
The model file names no subsystems; reactions are grouped by the subsystem or pathway that their identifiers have in BiGG, VMH, KEGG or MetaCyc, so a group may be only a fragment of its pathway.

reaction | equation | compartment | EC | gene rule | PMID
rxn07670_c: hydroxycinnamoyl-CoA:anthocyanidin 3,5-diglucoside 5-O-glucoside-6'''-O-hydroxycinnamoyltransferase | 4-Coumaroyl-CoA + Pelargonin <=> CoA + Pelargonidin 3-O-beta-D-glucoside 5-O-(6-coumaroyl-beta-D-glucoside) | cytosol | 2.3.1.153 | 1580_._134_._peg_._1535 | -
rxn07721_c: hydroxycinnamoyl-CoA:anthocyanidin 3,5-diglucoside 5-O-glucoside-6'''-O-hydroxycinnamoyltransferase | Caffeoyl-CoA + Cyanin <=> CoA + Cyanidin 3-glucoside 5-caffeoylglucoside | cytosol | 2.3.1.153 | 1580_._134_._peg_._1535 | -
rxn07734_c: hydroxycinnamoyl-CoA:anthocyanidin 3,5-diglucoside 5-O-glucoside-6'''-O-hydroxycinnamoyltransferase | Caffeoyl-CoA + Delphin <=> CoA + Delphinidin 3-glucoside 5-caffoyl-glucoside | cytosol | 2.3.1.153 | 1580_._134_._peg_._1535 | -
rxn07673_c: hydroxycinnamoyl-CoA:anthocyanidin 3,5-diglucoside 5-O-glucoside-6'''-O-hydroxycinnamoyltransferase | 4-Coumaroyl-CoA + Delphin <=> CoA + Delphinidin 3-O-beta-D-glucoside 5-O-(6-coumaroyl-beta-D-glucoside) | cytosol | 2.3.1.153 | 1580_._134_._peg_._1535 | -
rxn07720_c: hydroxycinnamoyl-CoA:anthocyanidin 3,5-diglucoside 5-O-glucoside-6'''-O-hydroxycinnamoyltransferase | Caffeoyl-CoA + Pelargonin <=> CoA + Pelargonidin 3-glucoside 5-caffeoylglucoside | cytosol | 2.3.1.153 | 1580_._134_._peg_._1535 | -
rxn07672_c: hydroxycinnamoyl-CoA:anthocyanidin 3,5-diglucoside 5-O-glucoside-6'''-O-hydroxycinnamoyltransferase | 4-Coumaroyl-CoA + Cyanin <=> CoA + Cyanidin 3-O-beta-D-glucoside 5-O-(6-coumaroyl-beta-D-glucoside) | cytosol | 2.3.1.153 | 1580_._134_._peg_._1535 | -